Path2Models BMID000000142447: Toluene degradation
Organism: Chlamydia trachomatis F/SW4
1 reaction and 1 gene.
The model assigns no subsystems; reactions are grouped by the KEGG pathway of their KEGG reaction, so a group may be only a fragment of its pathway. Arrows are two-way because the pipeline did not curate directions.

reaction | equation | compartment | EC | gene rule | PMID
Toluene,NADPH:oxogen oxidoreductase (3-hydroxylating) | H2O + 3-phenylphenol + NADP(+) <-> H(+) + dioxygen + NADPH + toluene | intracellular | 1.14.13.- | FSW4_6061 | -